Vitamin B12 metabolism in Escherichia coli 09BKT078844
Subsystem of AGORA2 Escherichia coli 09BKT078844, a genome-scale metabolic model of Escherichia coli 09BKT078844, version 2.01. It holds 21 reactions and 16 genes.

- adenosyl-cobyric acid + 1-Aminopropan-2-ol <=> Adenosyl cobinamide + H2O in the cytosol. adenosylcobinamide amidohydrolase (EC 3.5.1.90), encoded by WP_001322278.1.
- Adenosyl cobinamide + ATP => Adenosyl cobinamide phosphate + ADP + H+ in the cytosol. Adenosyl cobinamide kinase (EC 2.7.1.156), encoded by BC27_RS12480 or (BC27_RS23840 or WP_000951875.1).
- Adenosyl cobinamide phosphate + GTP + H+ => Adenosine-GDP-cobinamide + Diphosphate in the cytosol. Adenosyl cobinamide phosphate guanyltransferase (EC 2.7.1.156), encoded by 1081887.3.2625_35.peg.
- Adenosine-GDP-cobinamide + N1-(alpha-D-ribosyl)-5,6-dimethylbenzimidazole => Adenosylcobalamin + GMP + H+ in the cytosol. Adenosylcobalamin 5-phosphate synthase (EC 3.1.3.73), encoded by 1081887.3.2624_37.peg.
- ATP + Cob(I)alamin + H+ <=> Adenosylcobalamin + triphosphate(5-) in the cytosol. cob(I)alamin adenosyltransferase (EC 2.5.1.17), no gene assigned.
- ATP + Cobinamide + H+ <=> Adenosyl cobinamide + triphosphate(5-) in the cytosol. Cobinamide adenyltransferase (EC 2.5.1.17), encoded by BC27_RS16165 or BC27_RS20490.
- Adenosyl cobinamide + GTP => Adenosyl cobinamide phosphate + GDP + H+ in the cytosol. Adenosyl cobinamide kinase (GTP) (EC 2.7.1.156), encoded by BC27_RS12480 or (WP_000951875.1 or BC27_RS23840).
- adenosyl-cobyric acid + 1-Aminopropan-2-ol + ATP => Adenosyl cobinamide + ADP + H+ + phosphate in the cytosol. adenosylcobinamide-phosphate synthase (EC 6.3.1.10), encoded by 1081887.3.1556.peg.
- adenosyl-cobyric acid + D-1-Aminopropan-2-ol O-phosphate + ATP => Adenosyl cobinamide phosphate + ADP + H+ + phosphate in the cytosol. adenosylcobinamide-phosphate synthase (EC 6.3.1.10), encoded by 1081887.3.1556.peg.
- S-Adenosyl-L-methionine + cobalt-precorrin 4 => S-Adenosyl-L-homocysteine + cobalt-precorrin 5 + H+ in the cytosol. precorrin-4 C11-methyltransferase (EC 2.1.1.133), no gene assigned.
- S-Adenosyl-L-methionine + Precorrin 1 <=> S-Adenosyl-L-homocysteine + dihydrosirohydrochlorin in the cytosol. S adenosyl L methionine precorrin 1 C methyltransferase, encoded by BC27_RS05480.
- S-Adenosyl-L-methionine + Uroporphyrinogen III <=> S-Adenosyl-L-homocysteine + H+ + Precorrin 1 in the cytosol. S adenosyl L methionine uroporphyrinogen III C methyltransferase, encoded by BC27_RS05480.
- dihydrosirohydrochlorin + NAD+ => H+ + NADH + sirohydrochlorin in the cytosol. sirohydrochlorin dehydrogenase (NAD) (EC 1.3.1.76, 2.1.1.107), encoded by 1081887.3.4130_1.peg or 1081887.3.4130_1.peg.
- Fe2+ + sirohydrochlorin => 3 H+ + Siroheme in the cytosol. sirohydrochlorin ferrochelatase (EC 2.1.1.107, 1.3.1.76, 4.99.1.4), encoded by BC27_RS05480.
- S-Adenosyl-L-methionine + cobalt-precorrin 5 + H2O => Acetaldehyde + S-Adenosyl-L-homocysteine + cobalt-precorrin 6 + H+ in the cytosol. precorrin-5 C1-methyltransferase (EC 2.1.1.-), no gene assigned.
- 2 S-Adenosyl-L-methionine + Coproporphyrinogen III => 2 CO2 + 2 5-Deoxyadenosine + 2 L-methionine + Protoporphyrinogen IX in the cytosol. Oxygen Independent coproporphyrinogen-III oxidase (EC 1.3.99.22), encoded by BC27_RS02735.
- 3 Fumarate + Protoporphyrinogen IX => Protoporphyrin + 3 Succinate in the cytosol. protoporphyrinogen oxidase (anaerobic) (EC 1.3.3.4), encoded by BC27_RS02790.
- 2 Cob(II)yrinate a,c diamide + NADH => 2 Cob(I)yrinate a,c diamide + H+ + NAD+ in the cytosol. cob(II)yrinic acid a,c-diamide reductase (EC 1.16.8.1), no gene assigned.
- ATP + Cob(I)yrinate a,c diamide + H+ => Adenosyl cobyrinate diamide + triphosphate(5-) in the cytosol. cob(I)yrinic acid a,c-diamide adenosyltransferase (EC 2.5.1.17), encoded by 1081887.3.1850_31.peg or 1081887.3.943_31.peg.
- ATP + L-threonine => ADP + H+ + L-Threonine O-3-phosphate in the cytosol. L threonine kinase (EC 2.7.1.177), no gene assigned.
- N1-(5-Phospho-alpha-D-ribosyl)-5,6-dimethylbenzimidazole + H2O => phosphate + N1-(alpha-D-ribosyl)-5,6-dimethylbenzimidazole in the cytosol. alpha-ribazole 5-phosphate phosphatase (EC 3.1.3.-), encoded by BC27_RS20940.